# Valine, leucine and isoleucine biosynthesis - Helicobacter pylori oki673
KEGG pathway hpyg00290
Organism: Helicobacter pylori oki673 (Prokaryotes > Bacteria > Campylobacterota > Helicobacter)
The steps and any description are KEGG's general ones. This genome's genes are matched to them by orthology.
Only part of this genome's gene assignments is listed here.
Class: Metabolism > Amino acid metabolism

[Reactions]
  3-Methyl-2-oxobutanoic acid => L-Valine. L-Valine + 2-Oxoglutarate <=> 3-Methyl-2-oxobutanoic acid + L-Glutamate (R01214, EC 2.6.1.42). Catalysed by branched-chain amino acid aminotransferase: HPOKI673_07335.
  (S)-3-Methyl-2-oxopentanoic acid => L-Isoleucine. L-Isoleucine + 2-Oxoglutarate <=> (S)-3-Methyl-2-oxopentanoic acid + L-Glutamate (R02199, EC 2.6.1.42). Catalysed by branched-chain amino acid aminotransferase: HPOKI673_07335.
  L-Leucine <=> 4-Methyl-2-oxopentanoate. L-Leucine + 2-Oxoglutarate <=> 4-Methyl-2-oxopentanoate + L-Glutamate (R01090, EC 2.6.1.42). Catalysed by branched-chain amino acid aminotransferase: HPOKI673_07335.
